One subsystem of EMBL GEMs Mycobacterium abscessus, a genome-scale metabolic model of Mycobacterium abscessus: 73 reactions and 81 genes.
The model file names no subsystems; reactions are grouped by the subsystem or pathway that their identifiers have in BiGG, VMH, KEGG or MetaCyc, so a group may be only a fragment of its pathway.

- (S)-Propane-1,2-diol [extracellular space] <=> (S)-Propane-1,2-diol [cytosol]. S-Propane-1,2-diol facilitated transport, encoded by YP_001701134.1.
- 3-hydroxycinnamic acid + H+ + NADH + O2 => 2,3-dihydroxicinnamic acid + H2O + NAD+ in the cytosol. 3-hydroxycinnamate hydroxylase (EC 1.14.13.127), encoded by YP_001703308.1.
- 2,3-dihydroxicinnamic acid + O2 => H+ + 2-hydroxy-6-ketononatrienedioate in the cytosol. 2,3-dihydroxycinnamate 1,2-dioxygenase (EC 1.13.11.16), encoded by YP_001705097.1.
- H2O + 2-hydroxy-6-ketononatrienedioate => Fumarate + H+ + 2-Oxopent-4-enoate in the cytosol. 2-hydroxy-6-ketononotrienedioate hydrolase (EC 3.7.1.14), encoded by YP_001704539.1.
- H2O + 2-Oxopent-4-enoate => 4-Hydroxy-2-oxopentanoate in the cytosol. 2-oxopent-4-enoate hydratase (EC 4.2.1.80), encoded by YP_001701376.1 or YP_001705098.1.
- 4-Hydroxy-2-oxopentanoate => Acetaldehyde + Pyruvate in the cytosol. 4-hydroxy-2-oxopentanoate aldolase (EC 4.1.3.39), encoded by YP_001701378.1 or YP_001704283.1 or YP_001705100.1.
- Acetaldehyde + H2O + NAD+ => Acetate + 2 H+ + NADH in the cytosol. Aldehyde dehydrogenase (acetaldehyde, NAD) (EC 1.2.1.5), encoded by YP_001701571.1 or YP_001701718.1 or YP_001703525.1 or YP_001705207.1 or YP_001705270.1 or YP_001705328.1 or (YP_001701960.1 and YP_001704377.1).
- Acetaldehyde + H2O + NADP+ => Acetate + 2 H+ + NADPH in the cytosol. Aldehyde dehydrogenase (acetaldehyde, NADP) (EC 1.2.1.5), encoded by YP_001701718.1 or YP_001703525.1.
- Methylisocitrate <=> Pyruvate + Succinate in the cytosol. Methylisocitrate lyase (EC 4.1.3.30), encoded by YP_001705341.1.
- 3-(3-hydroxy-phenyl)propionate + H+ + NADH + O2 => 3-(2,3-Dihydroxyphenyl)propanoate + H2O + NAD+ in the cytosol. 3-(3-hydroxy-phenyl)propionate hydroxylase (EC 1.14.13.127), encoded by YP_001703308.1.
- 3-(2,3-Dihydroxyphenyl)propanoate + O2 => H+ + 2-Hydroxy-6-oxonona-2,4-diene-1,9-dioate in the cytosol. 2,3-dihydroxypheylpropionate 1,2-dioxygenase (EC 1.13.11.16), encoded by YP_001705097.1.
- H2O + 2-Hydroxy-6-oxonona-2,4-diene-1,9-dioate => H+ + 2-Oxopent-4-enoate + Succinate in the cytosol. 2-hydroxy-6-ketonona-2,4-dienedioic acid hydrolase (EC 3.7.1.14), encoded by YP_001704539.1.
- 5-Dehydro-D-gluconate + H+ + NADPH <=> D-Gluconate + NADP+ in the cytosol. 5-dehydro-D-gluconate reductase (EC 1.1.1.69), encoded by YP_001700918.1 or YP_001704747.1 or YP_001705635.1.
- ATP + D-Gluconate => 6-Phospho-D-gluconate + ADP + H+ in the cytosol. Gluconokinase (EC 2.7.1.12), encoded by YP_001704363.1.
- N-Acetylneuraminate => N-Acetyl-D-mannosamine + Pyruvate in the cytosol. N-Acetylneuraminate lyase (EC 4.1.3.3), no gene assigned.
- N-Acetyl-D-mannosamine + ATP => N-Acetyl-D-mannosamine 6-phosphate + ADP + H+ in the cytosol. N-acetyl-D-mannosamine kinase (EC 2.7.1.60), no gene assigned.
- N-Acetyl-D-mannosamine 6-phosphate <=> N-Acetyl-D-glucosamine 6-phosphate in the cytosol. N-acetylmannosamine 6-phosphate epimerase (EC 5.1.3.9), no gene assigned.
- N-Acetyl-D-glucosamine 6-phosphate + H2O => Acetate + D-Glucosamine 6-phosphate in the cytosol. N-acetylglucosamine-6-phosphate deacetylase (EC 3.5.1.25), encoded by YP_001701115.1.
- D-Glyceraldehyde + H+ + NADH <=> Glycerol + NAD+ in the cytosol. Alcohol dehydrogenase (glycerol) (EC 1.1.1.72), encoded by YP_001705283.1.
- ATP + Glycerol => ADP + Glycerol 3-phosphate + H+ in the cytosol. Glycerol kinase (EC 2.7.1.30), encoded by YP_001701135.1.
- H2O + NAD+ + Phenylacetaldehyde <=> 2 H+ + NADH + Phenylacetic acid in the cytosol. Aldehyde dehydrogenase (phenylacetaldehyde, NAD) (EC 1.2.1.5), encoded by YP_001705270.1.
- ATP + CoA + Phenylacetic acid => AMP + Phenylacetyl-CoA + Diphosphate in the cytosol. Phenylacetate-CoA ligase (EC 6.2.1.30), encoded by YP_001701659.1 or YP_001703639.1.
- H+ + NADPH + O2 + Phenylacetyl-CoA => H2O + NADP+ + Ring 1,2-epoxyphenylacetyl-CoA in the cytosol. Ring 1,2-phenylacetyl-CoA epoxidase (NADPH), encoded by YP_001701654.1 and YP_001701655.1 and YP_001701656.1 and YP_001701657.1 and YP_001701658.1.
- Ring 1,2-epoxyphenylacetyl-CoA <=> 2-oxepin-2(3H)-ylideneacetyl-CoA in the cytosol. Ring 1,2-epoxyphenylacetyl-CoA isomerase (oxepin-CoA forming), encoded by YP_001701653.1.
- 2-oxepin-2(3H)-ylideneacetyl-CoA + 2 H2O + NADP+ => 3-oxo-5,6-dehydrosuberyl-CoA + 2 H+ + NADPH in the cytosol. Oxepin-CoA hydrolase/ 3-oxo-5,6-dehydrosuberyl-CoA semialdehyde dehydrogenase (NADP+), encoded by YP_001701648.1.
- 3-oxo-5,6-dehydrosuberyl-CoA + CoA => 2,3-dehydroadipyl-CoA + Acetyl-CoA in the cytosol. 3-oxo-5,6-dehydrosuberyl-CoA thiolase (EC 2.3.1.223), encoded by YP_001701650.1 and YP_001701653.1.
- 2,3-dehydroadipyl-CoA + H2O <=> (3S)-3-Hydroxyadipyl-CoA in the cytosol. 2,3-dehydroadipyl-CoA hydratase (EC 4.2.1.17), encoded by YP_001701069.1 or YP_001701584.1 or YP_001705311.1.
- (3S)-3-Hydroxyadipyl-CoA + NAD+ <=> H+ + NADH + 3-Oxoadipyl-CoA in the cytosol. 3-hydroxyadipyl-CoA dehydrogenase (NAD+) (EC 1.1.1.35), encoded by YP_001701511.1.
- H2O + NADP+ + Propanal => 2 H+ + NADPH + Propionate (n-C3:0) in the cytosol. Aldehyde dehydrogenase (propanal, NADP), encoded by YP_001701718.1 or YP_001703525.1.
- ATP + CoA + Propionate (n-C3:0) => ADP + Phosphate + Propanoyl-CoA in the cytosol. Acetate-CoA ligase (ADP-forming) (EC 6.2.1.13), encoded by YP_001705101.1.
- H2O + Oxaloacetate + Propanoyl-CoA => 2-Methylcitrate + CoA + H+ in the cytosol. 2-methylcitrate synthase (EC 2.3.3.5), no gene assigned.
- 2-Methylcitrate => Cis-2-Methylaconitate + H2O in the cytosol. 2-methylcitrate dehydratase (EC 4.2.1.79), encoded by YP_001705340.1.
- Cis-2-Methylaconitate + H2O <=> Methylisocitrate in the cytosol. 2-methylisocitrate dehydratase (EC 4.2.1.99), no gene assigned.
- Butanal + H2O + NAD+ => Butyrate (n-C4:0) + 2 H+ + NADH in the cytosol. Aldehyde dehydrogenase (butanal, NAD), encoded by YP_001705207.1 or YP_001705270.1.
- L-Arabinose <=> L-Ribulose in the cytosol. L-arabinose isomerase (EC 5.3.1.4), no gene assigned.
- ATP + L-Ribulose => ADP + H+ + L-Ribulose 5-phosphate in the cytosol. L-ribulokinase (L-ribulose) (EC 2.7.1.16), no gene assigned.
- L-Ribulose 5-phosphate <=> D-Xylulose 5-phosphate in the cytosol. L-ribulose-phosphate 4-epimerase (EC 5.1.3.4), encoded by YP_001703644.1.
- L-Arginine + H2O => L-Citrulline + Ammonium in the cytosol. Arginine deiminase (EC 3.5.3.6), encoded by YP_001701863.1 or YP_001704568.1.
- ATP + D-Galactose <=> ADP + Alpha-D-Galactose 1-phosphate + H+ in the cytosol. Galactokinase (EC 2.7.1.6), encoded by YP_001705361.1.
- ATP + D-Fructose => ADP + D-Fructose 6-phosphate + H+ in the cytosol. Hexokinase (D-fructose:ATP) (EC 2.7.1.4), encoded by YP_001701112.1.
- D-Mannose 6-phosphate <=> D-Fructose 6-phosphate in the cytosol. Mannose-6-phosphate isomerase (EC 5.3.1.8), encoded by YP_001704330.1.
- Hydroxypyruvate <=> 2-Hydroxy-3-oxopropanoate in the cytosol. Hydroxypyruvate isomerase (EC 5.3.1.22), no gene assigned.
- 2-Hydroxy-3-oxopropanoate + H+ + NADH <=> (R)-Glycerate + NAD+ in the cytosol. Tartronate semialdehyde reductase (EC 1.1.1.60), encoded by YP_001701962.1.
- H+ + Hydroxypyruvate + NADH => (R)-Glycerate + NAD+ in the cytosol. Hydroxypyruvate reductase (NADH) (EC 1.1.1.81), encoded by YP_001705060.1.
- H2O + L-Lactaldehyde + NAD+ => 2 H+ + L-Lactate + NADH in the cytosol. Lactaldehyde dehydrogenase (EC 1.2.1.22), encoded by YP_001703525.1 or YP_001705207.1 or YP_001705270.1 or YP_001705283.1.
- D-Malate + NAD+ => CO2 + NADH + Pyruvate in the cytosol. Malate decarboxylating oxidoreductase (decarboxylating) (EC 1.1.1.83), encoded by YP_001705143.1.
- Maltoheptaose + Phosphate <=> D-Glucose 1-phosphate + Maltohexaose in the cytosol. Maltodextrin phosphorylase (maltoheptaose) (EC 2.4.1.1), no gene assigned.
- Maltopentaose + Phosphate <=> D-Glucose 1-phosphate + Maltotetraose in the cytosol. Maltodextrin phosphorylase (maltopentaose) (EC 2.4.1.1), no gene assigned.
- Maltohexaose + Phosphate <=> D-Glucose 1-phosphate + Maltopentaose in the cytosol. Maltodextrin phosphorylase (maltohexaose) (EC 2.4.1.1), no gene assigned.
- D-Glucose 1-phosphate <=> D-Glucose 6-phosphate in the cytosol. Phosphoglucomutase (EC 5.4.2.5), encoded by YP_001704180.1.
- D-Glucose 6-phosphate + UDPglucose => H+ + Alpha,alpha'-Trehalose 6-phosphate + UDP in the cytosol. Alpha,alpha-trehalose-phosphate synthase (UDP-forming) (EC 2.4.1.15), encoded by YP_001704872.1.
- H2O + Alpha,alpha'-Trehalose 6-phosphate => D-Glucose 6-phosphate + D-Glucose in the cytosol. Trehalose-6-phosphate hydrolase (EC 3.2.1.93), encoded by YP_001702208.1.
- H2O + Alpha,alpha'-Trehalose 6-phosphate => Phosphate + Trehalose in the cytosol. Trehalose-phosphatase (EC 3.1.3.12), encoded by YP_001701330.1.
- Trehalose <=> Maltose in the cytosol. Maltose trehalose isomerase (EC 5.4.99.16), encoded by YP_001702208.1.
- H2O + Maltotetraose => D-Glucose + Maltotriose in the cytosol. Maltodextrin glucosidase (maltotetraose), encoded by YP_001702208.1.
- H2O + Maltotriose => D-Glucose + Maltose in the cytosol. Maltodextrin glucosidase (maltotriose) (EC 3.2.1.20), encoded by YP_001702208.1.
- Succinyl-CoA => (R)-Methylmalonyl-CoA in the cytosol. Methylmalonyl-CoA mutase (EC 5.4.99.2), encoded by YP_001703444.1 and YP_001703445.1.
- (R)-Methylmalonyl-CoA <=> (S)-Methylmalonyl-CoA in the cytosol. Methylmalonyl-CoA epimerase (EC 5.1.99.1), encoded by YP_001701593.1 or YP_001702202.1.
- 2-Phosphoglycolate + H2O => Glycolate + Phosphate in the cytosol. Phosphoglycolate phosphatase (EC 3.1.3.18), encoded by YP_001702638.1.
- Glycolate + Ubiquinone-8 => Glyoxylate + Ubiquinol-8 in the cytosol. Glycolate oxidase, encoded by YP_001702147.1.
- Glycolate + Menaquinone 8 => Glyoxylate + Menaquinol 8 in the cytosol. Glycolate oxidase, encoded by YP_001702147.1.
- 2-Demethylmenaquinone 8 + Glycolate => 2-Demethylmenaquinol 8 + Glyoxylate in the cytosol. Glycolate oxidase, encoded by YP_001702147.1.
- D-Mannose 1-phosphate <=> D-Mannose 6-phosphate in the cytosol. Phosphomannomutase (EC 5.4.2.8), encoded by YP_001704332.1 or YP_001704389.1 or YP_001704478.1.
- H2O + D-Mannose 6-phosphate => D-Mannose + Phosphate in the cytosol. Mannose 6-phosphate phosphatase, encoded by YP_001703092.1.
- ATP + D-Mannose => ADP + H+ + D-Mannose 6-phosphate in the cytosol. Hexokinase (D-mannose:ATP) (EC 2.7.1.7), no gene assigned.
- 2-Deoxy-D-ribose 1-phosphate <=> 2-Deoxy-D-ribose 5-phosphate in the cytosol. Phosphopentomutase 2 (deoxyribose) (EC 5.4.2.7), no gene assigned.
- 2-Deoxy-D-ribose 5-phosphate => Acetaldehyde + Glyceraldehyde 3-phosphate in the cytosol. Deoxyribose-phosphate aldolase (EC 4.1.2.4), encoded by YP_001704805.1.
- H+ + NADH + O2 + Phenylpropanoate => Cis-3-(3-carboxyethyl)-3,5-cyclohexadiene-1,2-diol + NAD+ in the cytosol. Phenylpropanoate Dioxygenase (EC 1.14.12.19), encoded by (YP_001701661.1 and YP_001705092.1 and YP_001705094.1 and YP_001705095.1) or (YP_001702783.1 and YP_001705092.1 and YP_001705094.1 and YP_001705095.1) or (YP_001705092.1 and YP_001705093.1 and YP_001705094.1 and YP_001705095.1).
- Cis-3-(3-carboxyethyl)-3,5-cyclohexadiene-1,2-diol + NAD+ => 3-(2,3-Dihydroxyphenyl)propanoate + H+ + NADH in the cytosol. 2,3-dihydroxyphenylpropionate dehydrogenase (EC 1.3.1.87), encoded by YP_001705090.1.
- ATP + D-Ribose => ADP + H+ + Alpha-D-Ribose 5-phosphate in the cytosol. Ribokinase (EC 2.7.1.15), encoded by YP_001702356.1.
- 2-Oxoglutarate + O2 + Taurine => Aminoacetaldehyde + CO2 + H+ + Sulfite + Succinate in the cytosol. Taurine dioxygenase (EC 1.14.11.17), encoded by YP_001700840.1 or YP_001704349.1.
- UDPglucose <=> UDPgalactose in the cytosol. UDPglucose 4-epimerase (EC 5.1.3.2), encoded by YP_001701256.1 or YP_001701739.1 or YP_001702421.1 or YP_001703703.1 or YP_001704731.1 or YP_001704838.1.
- 3-Methyl-2-oxobutanoate + CoA + Ferredoxin (oxidized form 4:2) <=> CO2 + H+ + Isobutyryl-CoA + Ferredoxin (reduced form 4:2) in the cytosol. 3-methyl-2-oxobutanoate dehydrogenase (ferredoxin), no gene assigned.

Genes: YP_001701134.1, YP_001703308.1, YP_001700918.1, YP_001704747.1, YP_001705635.1, YP_001705101.1, YP_001701115.1, YP_001705283.1, YP_001705270.1, YP_001701571.1, YP_001701718.1, YP_001703525.1, YP_001705207.1, YP_001705328.1, YP_001701960.1, YP_001704377.1, YP_001701863.1, YP_001704568.1, YP_001701069.1, YP_001701584.1, YP_001705311.1, YP_001705097.1, YP_001705090.1, YP_001704805.1, YP_001705361.1, YP_001702147.1, YP_001701135.1, YP_001704363.1, YP_001701511.1, YP_001701112.1, YP_001704539.1, YP_001701378.1, YP_001704283.1, YP_001705100.1, YP_001705060.1, YP_001705143.1, YP_001704330.1, YP_001705340.1, YP_001705341.1, YP_001702208.1, YP_001701593.1, YP_001702202.1, YP_001703444.1, YP_001703445.1, YP_001703092.1, YP_001701376.1, YP_001705098.1, YP_001701648.1, YP_001701650.1, YP_001701653.1, YP_001701654.1, YP_001701655.1, YP_001701656.1, YP_001701657.1, YP_001701658.1, YP_001701659.1, YP_001703639.1, YP_001702638.1, YP_001704180.1, YP_001704332.1, YP_001704389.1, YP_001704478.1, YP_001701661.1, YP_001705092.1, YP_001705094.1, YP_001705095.1, YP_001702783.1, YP_001705093.1, YP_001702356.1, YP_001703644.1, YP_001700840.1, YP_001704349.1, YP_001701330.1, YP_001704872.1, YP_001701962.1, YP_001701256.1, YP_001701739.1, YP_001702421.1, YP_001703703.1, YP_001704731.1, YP_001704838.1

Subsystem: Alternate Carbon Metabolism